Pathway: Phenylalanine, tyrosine and tryptophan biosynthesis - Bifidobacterium longum subsp. infantis 157F
KEGG pathway blf00400
Organism: Bifidobacterium longum subsp. infantis 157F (Prokaryotes > Bacteria > Actinomycetota > Bifidobacterium)
Derived from the reference map by orthology, which does not show that the pathway is active here.
Class: Metabolism > Amino acid metabolism

[Shikimate pathway, phosphoenolpyruvate + erythrose-4P => chorismate (module M00022, partly present)]
(1) Phosphoenolpyruvate + D-Erythrose 4-phosphate => 2-Dehydro-3-deoxy-D-arabino-heptonate 7-phosphate. Phosphoenolpyruvate + D-Erythrose 4-phosphate + H2O <=> 2-Dehydro-3-deoxy-D-arabino-heptonate 7-phosphate + Orthophosphate (R01826, EC 2.5.1.54). Catalysed by 3-deoxy-7-phosphoheptulonate synthase: BLIF_0283, BLIF_0284.
(2) 2-Dehydro-3-deoxy-D-arabino-heptonate 7-phosphate => 3-Dehydroquinate. 2-Dehydro-3-deoxy-D-arabino-heptonate 7-phosphate <=> 3-Dehydroquinate + Orthophosphate (R03083, EC 4.2.3.4). Catalysed by shikimate kinase / 3-dehydroquinate synthase: BLIF_0778.
(3) 3-Dehydroquinate <=> 3-Dehydroshikimate. 3-Dehydroquinate <=> 3-Dehydroshikimate + H2O (R03084, EC 4.2.1.10). Catalysed by 3-dehydroquinate dehydratase II: BLIF_0779.
(4) 3-Dehydroshikimate <=> Shikimate. Reaction R02413. No gene is listed for this step.
(5) Shikimate => Shikimate 3-phosphate. ATP + Shikimate <=> ADP + Shikimate 3-phosphate (R02412, EC 2.7.1.71). Catalysed by shikimate kinase / 3-dehydroquinate synthase: BLIF_0778.
(6) Shikimate 3-phosphate <=> 5-O-(1-Carboxyvinyl)-3-phosphoshikimate. Phosphoenolpyruvate + Shikimate 3-phosphate <=> Orthophosphate + 5-O-(1-Carboxyvinyl)-3-phosphoshikimate (R03460, EC 2.5.1.19). Catalysed by 3-phosphoshikimate 1-carboxyvinyltransferase: BLIF_0663.
(7) 5-O-(1-Carboxyvinyl)-3-phosphoshikimate => Chorismate. 5-O-(1-Carboxyvinyl)-3-phosphoshikimate <=> Chorismate + Orthophosphate (R01714, EC 4.2.3.5). Catalysed by chorismate synthase: BLIF_0777.

[Phenylalanine biosynthesis, chorismate => phenylpyruvate => phenylalanine (module M00024, partly present)]
(1) Chorismate <=> Prephenate (R01715, EC 5.4.99.5). Catalysed by chorismate mutase: BLIF_0220; chorismate mutase / prephenate dehydratase: BLIF_1259.
(2) Prephenate => Phenylpyruvate. Prephenate <=> Phenylpyruvate + H2O + CO2 (R01373, EC 4.2.1.51). Catalysed by chorismate mutase / prephenate dehydratase: BLIF_1259.
(3) Phenylpyruvate <=> L-Phenylalanine. L-Phenylalanine + 2-Oxoglutarate <=> Phenylpyruvate + L-Glutamate (R00694, EC 2.6.1.1, 2.6.1.9). Catalysed by aspartate aminotransferase: BLIF_1820; histidinol-phosphate aminotransferase: BLIF_1351; aspartate aminotransferase: BLIF_0951.

[Tyrosine biosynthesis, chorismate => HPP => tyrosine (module M00025, partly present)]
(1) Chorismate <=> Prephenate. Reaction R01715 (BLIF_0220, BLIF_1259), as in step 1 of module M00024.
(2) Prephenate <=> 3-(4-Hydroxyphenyl)pyruvate. Prephenate + NAD+ <=> 3-(4-Hydroxyphenyl)pyruvate + CO2 + NADH + H+ (R01728, EC 1.3.1.12). Catalysed by prephenate dehydrogenase: BLIF_1258.
(3) 3-(4-Hydroxyphenyl)pyruvate <=> L-Tyrosine. L-Tyrosine + 2-Oxoglutarate <=> 3-(4-Hydroxyphenyl)pyruvate + L-Glutamate (R00734, EC 2.6.1.1, 2.6.1.9). Catalysed by aspartate aminotransferase: BLIF_1820; histidinol-phosphate aminotransferase: BLIF_1351; aspartate aminotransferase: BLIF_0951.

[Further reactions]
* Chorismate => Anthranilate. Chorismate + Ammonia <=> Anthranilate + Pyruvate + H2O (R00985, EC 4.1.3.27). Catalysed by anthranilate synthase component I: BLIF_1114.
* Chorismate => Anthranilate. Chorismate + L-Glutamine <=> Anthranilate + Pyruvate + L-Glutamate (R00986, EC 4.1.3.27). Catalysed by anthranilate synthase component I: BLIF_1114.
* Anthranilate <=> N-(5-Phospho-D-ribosyl)anthranilate. N-(5-Phospho-D-ribosyl)anthranilate + Diphosphate <=> Anthranilate + 5-Phospho-alpha-D-ribose 1-diphosphate (R01073, EC 2.4.2.18). Catalysed by anthranilate phosphoribosyltransferase: BLIF_1220.
* N-(5-Phospho-D-ribosyl)anthranilate <=> 1-(2-Carboxyphenylamino)-1-deoxy-D-ribulose 5-phosphate (R03509, EC 5.3.1.24). Catalysed by phosphoribosylanthranilate isomerase: BLIF_1541; phosphoribosyl isomerase A: BLIF_1347.
* Indoleglycerol phosphate <=> L-Tryptophan. L-Serine + Indoleglycerol phosphate <=> L-Tryptophan + D-Glyceraldehyde 3-phosphate + H2O (R02722, EC 4.2.1.20). Catalysed by tryptophan synthase alpha chain: BLIF_0993; tryptophan synthase beta chain: BLIF_0992.
* L-Arogenate => L-Phenylalanine. L-Arogenate <=> L-Phenylalanine + H2O + CO2 (R00691, EC 4.2.1.51). Catalysed by chorismate mutase / prephenate dehydratase: BLIF_1259.
* Indoleglycerol phosphate <=> Indole. Indoleglycerol phosphate <=> Indole + D-Glyceraldehyde 3-phosphate (R02340, EC 4.2.1.20). Catalysed by tryptophan synthase alpha chain: BLIF_0993; tryptophan synthase beta chain: BLIF_0992.
* Indole => L-Tryptophan. L-Serine + Indole <=> L-Tryptophan + H2O (R00674, EC 4.2.1.20). Catalysed by tryptophan synthase alpha chain: BLIF_0993; tryptophan synthase beta chain: BLIF_0992.
